Citrate cycle (TCA cycle) in an organism or community that the file does not name
Subsystem of XR_RA (itsamit/BovineGut), a genome-scale metabolic model of an organism or community that the file does not name. It holds 15 reactions and 8 genes.
The model file names no subsystems; reactions are grouped by the subsystem or pathway that their identifiers have in BiGG, VMH, KEGG or MetaCyc, so a group may be only a fragment of its pathway.

reaction | equation | compartment | EC | gene rule | PMID
rxn01387_c0ra: Isocitrate:NADP+ oxidoreductase (decarboxylating) | NADP + Isocitrate <=> NADPH + H+ + Oxalosuccinate | c0ra | 1.1.1.42 | fig|6666666.1104744.peg.3369 | -
rxn00199_c0ra: oxalosuccinate carboxy lyase 2 oxoglutarate forming | Oxalosuccinate + H+ => 2-Oxoglutarate + CO2 | c0ra | 1.1.1.42, 4.1.1.- | fig|6666666.1104744.peg.3369 | -
rxn01388_c0ra: isocitrate hydro lyase cis aconitate forming | Isocitrate <=> cis-Aconitate + H2O | c0ra | 4.2.1.3 | (fig|6666666.1104744.peg.3364) and unknown gene | -
rxn00974_c0ra: citrate hydro lyase cis aconitate forming | Citrate <=> H2O + cis-Aconitate | c0ra | 4.2.1.3, 4.2.1.4 | (fig|6666666.1104744.peg.3364) and unknown gene | -
rxn00285_c0ra: Succinate:CoA ligase (ADP-forming) | ATP + CoA + Succinate <=> ADP + Phosphate + Succinyl-CoA | c0ra | 6.2.1.5 | - | -
rxn06109_c0ra: Succinate:ubiquinone oxidoreductase | Succinate + Q <=> Fumarate + QH2 | c0ra | 1.3.5.1 | - | -
rxn00799_c0ra: (S)-malate hydro-lyase (fumarate-forming) | L-Malate <=> H2O + Fumarate | c0ra | 4.2.1.2 | - | -
rxn00248_c0ra: (S)-malate:NAD+ oxidoreductase | NAD + L-Malate <=> NADH + Oxaloacetate + H+ | c0ra | 1.1.1.299, 1.1.1.37 | - | -
rxn00256_c0ra: acetyl CoA oxaloacetate C acetyltransferase thioester hydrolysing | H2O + Acetyl-CoA + Oxaloacetate => CoA + H+ + Citrate | c0ra | 2.3.3.1, 2.3.3.16, 2.3.3.3 | fig|6666666.1104744.peg.595 or fig|6666666.1104744.peg.2266 | -
rxn00248_c0pr: (S)-malate:NAD+ oxidoreductase | L-Malate + NAD <=> NADH + Oxaloacetate + H+ | c0pr | 1.1.1.299, 1.1.1.37 | fig|6666666.670881.peg.2269 or fig|6666666.670881.peg.2269 | -
rxn00256_c0pr: acetyl CoA oxaloacetate C acetyltransferase thioester hydrolysing | H2O + Acetyl-CoA + Oxaloacetate => Citrate + CoA + H+ | c0pr | 2.3.3.1, 2.3.3.16, 2.3.3.3 | fig|6666666.670881.peg.756 | -
rxn00799_c0pr: S malate hydro lyase fumarate forming | L-Malate <=> H2O + Fumarate | c0pr | 4.2.1.2 | fig|6666666.670881.peg.117 | -
rxn00285_c0pr: Succinate:CoA ligase (ADP-forming) | ATP + CoA + Succinate <=> ADP + Phosphate + Succinyl-CoA | c0pr | 6.2.1.5 | - | -
rxn00199_c0pr: oxalosuccinate carboxy-lyase (2-oxoglutarate-forming) | Oxalosuccinate + H+ => CO2 + 2-Oxoglutarate | c0pr | 1.1.1.42, 4.1.1.- | - | -
rxn14048_c0pr: 2-oxoglutarate:ferredoxin oxidoreductase (decarboxylating) | CoA + 2-Oxoglutarate + 2 Oxidizedferredoxin => 2 Reducedferredoxin + Succinyl-CoA + H+ + CO2 | c0pr | 1.2.7.3 | fig|6666666.618173.peg.1215 | -